A KEGG organism pathway
Organism: Pyrus communis (pear) (Eukaryotes > Plants > Eudicots > Rose family)
Derived from the reference map by orthology, which does not show that the pathway is active here.
Only part of this genome's gene assignments is listed here. (part 5 of 6)

## Further reactions
  Sinapyl alcohol <=> Syringyl lignin (R03919, EC 1.11.1.7). Catalysed by peroxidase: 137708610, 137710914, 137713737, 137714122, 137714804, RHS18, 137716561, 137716734, 137719436, 137720190, 137721294, 137722446, 137724421, 137725626, 137731090, 137732476, 137734742, 137736490, 137738246, 137748990; peroxiredoxin 6: PER1.
  2,3-Bisphospho-D-glycerate <=> 2-Phospho-D-glycerate. 2,3-Bisphospho-D-glycerate + H2O <=> 2-Phospho-D-glycerate + Orthophosphate (R09532, EC 3.1.3.80). Catalysed by multiple inositol-polyphosphate phosphatase / 2,3-bisphosphoglycerate 3-phosphatase: 137720079.
  D-Ribulose 5-phosphate <=> D-Ribulose. ATP + D-Ribulose <=> ADP + D-Ribulose 5-phosphate (R01526, EC 2.7.1.47). Catalysed by D-ribulokinase: 137737806; D-ribulokinase: XK-1 (137729654).
  GTP <=> GMP. GTP + H2O <=> GMP + Diphosphate (R00426, EC 3.6.1.9). Catalysed by ectonucleotide pyrophosphatase/phosphodiesterase family member 1/3: 137747687.
  GTP <=> Guanosine 3'-diphosphate 5'-triphosphate. ATP + GTP <=> AMP + Guanosine 3'-diphosphate 5'-triphosphate (R00429, EC 2.7.6.5). Catalysed by GTP pyrophosphokinase: CRSH (137736703).
  GDP <=> GTP. GTP + Pyruvate <=> GDP + Phosphoenolpyruvate (R00430, EC 2.7.1.40). Catalysed by pyruvate kinase: 137734718.
  GTP <=> 3',5'-Cyclic GMP. GTP <=> 3',5'-Cyclic GMP + Diphosphate (R00434, EC 4.6.1.2). Catalysed by phytosulfokine receptor 1: 137731567; leucine-rich repeat receptor-like protein kinase PEPR: 137739777.
  Guanosine <=> Xanthosine. Guanosine + H2O <=> Xanthosine + Ammonia (R02145, EC 3.5.4.15). Catalysed by guanosine deaminase: 137722597.
  1,7-Dimethylxanthine <=> 1,7-Dimethyluric acid. 1,7-Dimethylxanthine + Oxygen + H2O <=> 1,7-Dimethyluric acid + Hydrogen peroxide (R07977, EC 1.17.3.2). Catalysed by xanthine dehydrogenase/oxidase: 137741599, 137743795.
  dGTP <=> dGMP. dGTP + H2O <=> dGMP + Diphosphate (R01855, EC 3.6.1.-). Catalysed by XTP/dITP diphosphohydrolase: 137737530.
  Deoxyguanosine <=> dGMP. dGMP + H2O <=> Deoxyguanosine + Orthophosphate (R01968, EC 3.1.3.89). Catalysed by 5'-deoxynucleotidase: 137737838.
  Tetrahydrofolate <=> 10-Formyltetrahydrofolate. 10-Formyltetrahydrofolate + H2O <=> Formate + Tetrahydrofolate (R00944, EC 3.5.1.10). Catalysed by formyltetrahydrofolate deformylase: 137711159.
  Tetrahydrofolate <=> 10-Formyltetrahydrofolate. L-Methionyl-tRNA + 10-Formyltetrahydrofolate <=> Tetrahydrofolate + N-Formylmethionyl-tRNA (R03940, EC 2.1.2.9). Catalysed by methionyl-tRNA formyltransferase: PDE194 (137740161).
  Tetrahydrofolate <=> 5,10-Methenyltetrahydrofolate. 5'-Phosphoribosylglycinamide + 5,10-Methenyltetrahydrofolate + H2O <=> 5'-Phosphoribosyl-N-formylglycinamide + Tetrahydrofolate (R04326, EC 2.1.2.2). Catalysed by phosphoribosylglycinamide formyltransferase: 137730185.
  Methanethiol <=> Hydrogen sulfide. Methanethiol + Oxygen + H2O <=> Hydrogen sulfide + Formaldehyde + Hydrogen peroxide (R01851, EC 1.8.3.4). Catalysed by methanethiol oxidase: 137722336.
  Thiosulfate <=> Sulfite. Thiosulfate + Cyanide ion <=> Sulfite + Thiocyanate (R01931, EC 2.8.1.1). Catalysed by thiosulfate/3-mercaptopyruvate sulfurtransferase: 137725379.
  AMP <=> Adenosine. ATP + Adenosine <=> ADP + AMP (R00185, EC 2.7.1.20). Catalysed by adenosine kinase: 137735246.
  AMP <=> Adenine. AMP + Diphosphate <=> Adenine + 5-Phospho-alpha-D-ribose 1-diphosphate (R00190, EC 2.4.2.7). Catalysed by adenine phosphoribosyltransferase: 137743445.
  ATP <=> AMP. ATP + H2O <=> AMP + Diphosphate (R00087, EC 3.6.1.9). Catalysed by ectonucleotide pyrophosphatase/phosphodiesterase family member 1/3: 137747687.
  dATP <=> dADP. dATP + Pyruvate <=> dADP + Phosphoenolpyruvate (R01138, EC 2.7.1.40). Catalysed by pyruvate kinase: 137734718.
  dADP <=> dAMP. ATP + dAMP <=> ADP + dADP (R01547, EC 2.7.4.3). Catalysed by adenylate kinase: 137710906, 137721185; adenylate kinase: AAK6.
  dAMP <=> Deoxyadenosine. dAMP + H2O <=> Deoxyadenosine + Orthophosphate (R02088, EC 3.1.3.89). Catalysed by 5'-deoxynucleotidase: 137737838.
  1-(5'-Phosphoribosyl)-5-amino-4-imidazolecarboxamide <=> 5-Amino-4-imidazolecarboxyamide. 1-(5'-Phosphoribosyl)-5-amino-4-imidazolecarboxamide + Diphosphate <=> 5-Amino-4-imidazolecarboxyamide + 5-Phospho-alpha-D-ribose 1-diphosphate (R04378, EC 2.4.2.7). Catalysed by adenine phosphoribosyltransferase: 137743445.
  Dimethylallyl diphosphate <=> tRNA containing 6-isopentenyladenosine. Dimethylallyl diphosphate + tRNA adenine <=> Diphosphate + tRNA containing 6-isopentenyladenosine (R01122, EC 2.5.1.75). Catalysed by tRNA dimethylallyltransferase: 137742786.
  Dimethylallyl diphosphate <=> Isopentenyladenosine-5'-triphosphate. Dimethylallyl diphosphate + ATP <=> Isopentenyladenosine-5'-triphosphate + Diphosphate (R08051, EC 2.5.1.112). Catalysed by adenylate dimethylallyltransferase (cytokinin synthase): 137714140, 137738353, 137741358.
  Isopentenyladenosine-5'-triphosphate <=> trans-Zeatin riboside triphosphate. Isopentenyladenosine-5'-triphosphate + [Reduced NADPH---hemoprotein reductase] + Oxygen <=> trans-Zeatin riboside triphosphate + [Oxidized NADPH---hemoprotein reductase] + H2O (R08053). Catalysed by cytokinin trans-hydroxylase: 137738829, 137749370.
  3-Methyl-2-oxobutanoic acid <=> [Dihydrolipoyllysine-residue (2-methylpropanoyl)transferase] S-(2-methylpropanoyl)dihydrolipoyllysine. 3-Methyl-2-oxobutanoic acid + Enzyme N6-(lipoyl)lysine <=> [Dihydrolipoyllysine-residue (2-methylpropanoyl)transferase] S-(2-methylpropanoyl)dihydrolipoyllysine + CO2 (R01701, EC 1.2.4.4). Catalysed by 2-oxoisovalerate dehydrogenase E1 component subunit beta: 137741746.
  2-Oxobutanoate <=> 2-(alpha-Hydroxypropyl)thiamine diphosphate. 2-Oxobutanoate + Thiamin diphosphate <=> 2-(alpha-Hydroxypropyl)thiamine diphosphate + CO2 (R10996, EC 1.2.4.4). Catalysed by 2-oxoisovalerate dehydrogenase E1 component subunit beta: 137741746.
  2-(alpha-Hydroxypropyl)thiamine diphosphate <=> Enzyme N6-(S-propyldihydrolipoyl)lysine. 2-(alpha-Hydroxypropyl)thiamine diphosphate + Enzyme N6-(lipoyl)lysine <=> Enzyme N6-(S-propyldihydrolipoyl)lysine + Thiamin diphosphate (R10997, EC 1.2.4.4). Catalysed by 2-oxoisovalerate dehydrogenase E1 component subunit beta: 137741746.
  (S)-3-Methyl-2-oxopentanoic acid <=> [Dihydrolipoyllysine-residue (2-methylpropanoyl)transferase] S-(2-methylbutanoyl)dihydrolipoyllysine. (S)-3-Methyl-2-oxopentanoic acid + Enzyme N6-(lipoyl)lysine <=> [Dihydrolipoyllysine-residue (2-methylpropanoyl)transferase] S-(2-methylbutanoyl)dihydrolipoyllysine + CO2 (R04225, EC 1.2.4.4). Catalysed by 2-oxoisovalerate dehydrogenase E1 component subunit beta: 137741746.
  (S)-2-Methylbutanoyl-CoA <=> [Dihydrolipoyllysine-residue (2-methylpropanoyl)transferase] S-(2-methylbutanoyl)dihydrolipoyllysine. (S)-2-Methylbutanoyl-CoA + Enzyme N6-(dihydrolipoyl)lysine <=> CoA + [Dihydrolipoyllysine-residue (2-methylpropanoyl)transferase] S-(2-methylbutanoyl)dihydrolipoyllysine (R03174, EC 2.3.1.168). Catalysed by 2-oxoisovalerate dehydrogenase E2 component (dihydrolipoyl transacylase): BCE2.
  alpha-D-Glucose <=> D-Fructose (R00878, EC 5.3.1.5). Catalysed by xylose isomerase: 137731741.
  D-Fructose <=> D-Fructose 6-phosphate. ATP + D-Fructose <=> ADP + D-Fructose 6-phosphate (R00760, EC 2.7.1.1, 2.7.1.4). Catalysed by hexokinase: 137708269, 137715033, 137731329, HXK3, 137746471; fructokinase: 137708241, 137720068.
  D-Fructose 1-phosphate <=> Glycerone phosphate. D-Fructose 1-phosphate <=> Glycerone phosphate + D-Glyceraldehyde (R02568, EC 4.1.2.13). Catalysed by fructose-bisphosphate aldolase, class I: 137731116, 137741585, 137745032, 137745033.
  beta-D-Glucose <=> beta-D-Glucose 6-phosphate. ATP + beta-D-Glucose <=> ADP + beta-D-Glucose 6-phosphate (R01600, EC 2.7.1.1). Catalysed by hexokinase: 137708269, 137715033, 137731329, HXK3, 137746471.
  CTP <=> CMP. CTP + H2O <=> CMP + Diphosphate (R00515, EC 3.6.1.9). Catalysed by ectonucleotide pyrophosphatase/phosphodiesterase family member 1/3: 137747687.
  Malonate <=> Malonyl-CoA. ATP + Malonate + CoA <=> AMP + Diphosphate + Malonyl-CoA (R12300, EC 6.2.1.76, 6.2.1.-). Catalysed by malonyl-CoA/methylmalonyl-CoA synthetase: AAE13.
  CMP <=> Cytidine. ATP + Cytidine <=> ADP + CMP (R00513, EC 2.7.1.48). Catalysed by uridine kinase: 137737677, 137739239, 137740963.
  CMP <=> Cytidine. UTP + Cytidine <=> UDP + CMP (R00516). Catalysed by uridine kinase: 137737677, 137739239, 137740963.
  CMP <=> Cytidine. GTP + Cytidine <=> GDP + CMP (R00517, EC 2.7.1.48). Catalysed by uridine kinase: 137737677, 137739239, 137740963.
  CMP <=> Cytidine. dATP + Cytidine <=> dADP + CMP (R01548). Catalysed by uridine kinase: 137737677, 137739239, 137740963.
  CMP <=> Cytidine. dGTP + Cytidine <=> dGDP + CMP (R02091). Catalysed by uridine kinase: 137737677, 137739239, 137740963.
  CMP <=> Cytidine. dCTP + Cytidine <=> dCDP + CMP (R02371). Catalysed by uridine kinase: 137737677, 137739239, 137740963.
  CMP <=> Cytidine. dUTP + Cytidine <=> dUDP + CMP (R02372). Catalysed by uridine kinase: 137737677, 137739239, 137740963.
  CDP <=> CMP. ATP + CMP <=> ADP + CDP (R00512, EC 2.7.4.14). Catalysed by UMP-CMP kinase: 137739390.
  dCTP <=> dCMP. dCTP + H2O <=> dCMP + Diphosphate (R01668, EC 3.6.1.12). Catalysed by dCTP diphosphatase: 137730265.
  dUDP <=> dUMP. ATP + dUMP <=> ADP + dUDP (R02098, EC 2.7.4.9). Catalysed by dTMP kinase: ZEU1.
  L-Serine <=> D-Serine (R00589, EC 5.1.1.18). Catalysed by serine racemase: SR (137711591).
  Chitin <=> N-Acetyl-D-glucosamine. Chitin + H2O <=> N-Acetyl-D-glucosamine + Chitin (R01206, EC 3.2.1.14). Catalysed by chitinase: 137714278, 137721274, 137723194, 137748323.
  Chitin <=> Chitobiose. Chitin + H2O <=> Chitobiose + Chitin (R02334, EC 3.2.1.14). Catalysed by chitinase: 137714278, 137721274, 137723194, 137748323.
  Uroporphyrinogen I <=> Coproporphyrinogen I. Uroporphyrinogen I <=> Coproporphyrinogen I + 4 CO2 (R04972, EC 4.1.1.37). Catalysed by uroporphyrinogen decarboxylase: 137734940.
  Protoporphyrin <=> Magnesium protoporphyrin. ATP + Protoporphyrin + Magnesium cation + H2O <=> ADP + Orthophosphate + Magnesium protoporphyrin + 2 H+ (R03877, EC 6.6.1.1). Catalysed by magnesium chelatase subunit D: 137715856.
  Magnesium protoporphyrin <=> Magnesium protoporphyrin monomethyl ester. S-Adenosyl-L-methionine + Magnesium protoporphyrin <=> S-Adenosyl-L-homocysteine + Magnesium protoporphyrin monomethyl ester (R04237, EC 2.1.1.11). Catalysed by magnesium-protoporphyrin O-methyltransferase: 137710447.
  Links NADPH + Magnesium protoporphyrin monomethyl ester and NADP+ + Divinylprotochlorophyllide. Magnesium protoporphyrin monomethyl ester + 3 NADPH + 3 H+ + 3 Oxygen <=> Divinylprotochlorophyllide + 3 NADP+ + 5 H2O (R10068, EC 1.14.13.81). Catalysed by magnesium-protoporphyrin IX monomethyl ester (oxidative) cyclase: 137745924.
  Heme <=> Heme O. Heme + H2O + trans,trans-Farnesyl diphosphate <=> Heme O + Diphosphate (R07411, EC 2.5.1.141). Catalysed by heme o synthase: 137714920.
  Heme O <=> Heme A. Heme O + H2O + 2 Acceptor <=> Heme A + 2 Reduced acceptor (R07412, EC 1.17.99.9). Catalysed by heme a synthase: COX15 (137748145).
  UMP <=> UTP. UTP + H2O <=> UMP + Diphosphate (R00662, EC 3.6.1.9). Catalysed by ectonucleotide pyrophosphatase/phosphodiesterase family member 1/3: 137747687.
  UMP <=> Uridine. UTP + Uridine <=> UDP + UMP (R00967). Catalysed by uridine kinase: 137737677, 137739239, 137740963.
  UMP <=> Uridine. GTP + Uridine <=> GDP + UMP (R00968, EC 2.7.1.48). Catalysed by uridine kinase: 137737677, 137739239, 137740963.
  UMP <=> Uridine. ITP + Uridine <=> IDP + UMP (R00970). Catalysed by uridine kinase: 137737677, 137739239, 137740963.
  UMP <=> Uridine. dGTP + Uridine <=> dGDP + UMP (R01880). Catalysed by uridine kinase: 137737677, 137739239, 137740963.
  UMP <=> Uridine. dTTP + Uridine <=> dTDP + UMP (R02097). Catalysed by uridine kinase: 137737677, 137739239, 137740963.
  UMP <=> Uridine. dCTP + Uridine <=> dCDP + UMP (R02327). Catalysed by uridine kinase: 137737677, 137739239, 137740963.
  UMP <=> Uridine. dUTP + Uridine <=> dUDP + UMP (R02332). Catalysed by uridine kinase: 137737677, 137739239, 137740963.
  Riboflavin <=> FMN. FMN + H2O <=> Riboflavin + Orthophosphate (R00548, EC 3.1.3.102, 3.1.3.2). Catalysed by tartrate-resistant acid phosphatase type 5: 137711107, 137713024; FMN hydrolase / 5-amino-6-(5-phospho-D-ribitylamino)uracil phosphatase: 137745974; riboflavin kinase / FMN hydrolase: 137709391, FMN/FHY, 137740699.
  FAD <=> FMN. FAD + H2O <=> AMP + FMN (R00160, EC 3.6.1.9). Catalysed by ectonucleotide pyrophosphatase/phosphodiesterase family member 1/3: 137747687.
  Thiamin diphosphate <=> Thiamin monophosphate. Thiamin diphosphate + H2O <=> Thiamin monophosphate + Orthophosphate (R00615, EC 3.6.1.15). Catalysed by nucleoside-triphosphatase: 137713550.
  Thiamin diphosphate <=> Thiamin triphosphate. Thiamin diphosphate + ADP <=> Thiamin triphosphate + AMP (R11319, EC 2.7.4.3). Catalysed by adenylate kinase: 137710906, 137721185.
  1-Phosphatidyl-D-myo-inositol <=> Inositol 1-phosphate. 1-Phosphatidyl-D-myo-inositol + H2O <=> Inositol 1-phosphate + 1,2-Diacyl-sn-glycerol (R03332, EC 3.1.4.11, 3.1.4.3). Catalysed by phospholipase C: 137715388, 137734989; phosphatidylinositol phospholipase C, delta: 137720792, 137733664, 137735440.
  Inositol 1-phosphate <=> myo-Inositol. Inositol 1-phosphate + H2O <=> myo-Inositol + Orthophosphate (R01185, EC 3.1.3.25). Catalysed by myo-inositol-1(or 4)-monophosphatase: 137729091.
  myo-Inositol + CDP-diacylglycerol <=> 1-Phosphatidyl-D-myo-inositol. CDP-diacylglycerol + myo-Inositol <=> CMP + 1-Phosphatidyl-D-myo-inositol (R01802, EC 2.7.8.11). Catalysed by CDP-diacylglycerol--inositol 3-phosphatidyltransferase: 137727758.
  1-Phosphatidyl-D-myo-inositol <=> 1-Phosphatidyl-1D-myo-inositol 3-phosphate. ATP + 1-Phosphatidyl-D-myo-inositol <=> ADP + 1-Phosphatidyl-1D-myo-inositol 3-phosphate (R03362, EC 2.7.1.137). Catalysed by phosphatidylinositol 3-kinase: 137731973.
  1-Phosphatidyl-D-myo-inositol <=> 1-Phosphatidyl-1D-myo-inositol 4-phosphate. 1-Phosphatidyl-1D-myo-inositol 4-phosphate + H2O <=> 1-Phosphatidyl-D-myo-inositol + Orthophosphate (R11680, EC 3.1.3.-). Catalysed by phosphatidylinositol 4-phosphatase: 137739185.
  (GlcN)1 (Ino(acyl)-P)1 (Man)4 (EtN)1 (P)1 <=> (GlcN)1 (Ino(acyl)-P)1 (Man)4 (EtN)2 (P)2. Phosphatidylethanolamine + G00140 <=> 1,2-Diacyl-sn-glycerol + G00141 (R05923, EC 2.7.-.-). Catalysed by GPI ethanolamine phosphate transferase 2/3 subunit F: 137745894.
  (GlcN)1 (Ino(acyl)-P)1 (Man)4 (EtN)2 (P)2 <=> (GlcN)1 (Ino(acyl)-P)1 (Man)4 (EtN)3 (P)3. Phosphatidylethanolamine + G00141 <=> 1,2-Diacyl-sn-glycerol + G00151 (R05924, EC 2.7.-.-). Catalysed by GPI ethanolamine phosphate transferase 2/3 subunit F: 137745894; ethanolamine phosphate transferase 2 subunit G: 137739754.
  2-Polyprenyl-6-methoxyphenol <=> 2-Polyprenyl-6-methoxy-1,4-benzoquinone. 2-Polyprenyl-6-methoxyphenol + Oxygen <=> 2-Polyprenyl-6-methoxy-1,4-benzoquinone + H2O (R08773, EC 1.14.13.-). Catalysed by 4-hydroxy-3-polyprenylbenzoate 5-hydroxylase / 2-methoxy-6-polyprenylphenol 4-hydroxylase: 137711687.
  2-Polyprenyl-6-methoxy-1,4-benzoquinone <=> 2-Polyprenyl-3-methyl-6-methoxy-1,4-benzoquinone. 2-Polyprenyl-6-methoxy-1,4-benzoquinone + S-Adenosyl-L-methionine <=> 2-Polyprenyl-3-methyl-6-methoxy-1,4-benzoquinone + S-Adenosyl-L-homocysteine (R08774). Catalysed by 2-methoxy-6-polyprenyl-1,4-benzoquinol methylase: 137737353.
  UDP-glucose <=> D-Glucose 1-phosphate. UDP-glucose + H2O <=> UMP + D-Glucose 1-phosphate (R00287, EC 3.6.1.9). Catalysed by ectonucleotide pyrophosphatase/phosphodiesterase family member 1/3: 137747687.
  Sucrose <=> D-Glucose + D-Fructose. Sucrose + H2O <=> D-Fructose + D-Glucose (R00801, EC 3.2.1.20, 3.2.1.26). Catalysed by alpha-glucosidase: 137725444; beta-fructofuranosidase: 137713593, 137720499, 137723770.
  alpha,alpha-Trehalose <=> D-Glucose. alpha,alpha-Trehalose + H2O <=> 2 D-Glucose (R00010, EC 3.2.1.28). Catalysed by alpha,alpha-trehalase: TRE1 (137710797).
  UDP-glucose <=> Sucrose. UDP-glucose + D-Fructose <=> UDP + Sucrose (R00806, EC 2.4.1.13). Catalysed by sucrose synthase: 137708145, 137711186, 137747581.
  UDP-glucose <=> alpha,alpha'-Trehalose 6-phosphate. UDP-glucose + alpha-D-Glucose 6-phosphate <=> UDP + alpha,alpha'-Trehalose 6-phosphate (R02737, EC 2.4.1.15). Catalysed by trehalose 6-phosphate synthase/phosphatase: 137710390, 137731137, ATTPS6 (137732428), 137742351.
  alpha,alpha'-Trehalose 6-phosphate <=> alpha,alpha-Trehalose. alpha,alpha'-Trehalose 6-phosphate + H2O <=> alpha,alpha-Trehalose + Orthophosphate (R02778, EC 3.1.3.12). Catalysed by trehalose 6-phosphate phosphatase: 137709919, 137715416; trehalose 6-phosphate synthase/phosphatase: 137710390, 137731137, ATTPS6, 137742351.
  Cellobiose <=> D-Glucose. Cellobiose + H2O <=> 2 D-Glucose (R00306, EC 3.2.1.21). Catalysed by beta-glucosidase: 137710141, 137712043, BGLU41, 137719646, 137748719; beta-glucosidase: 137712549; beta-glucosidase: 137742410.
  Cellulose <=> Cellodextrin. Cellulose + H2O <=> Cellulose + Cellodextrin (R11307, EC 3.2.1.4). Catalysed by endoglucanase: 137712991, 137718728, 137734216, 137736409, 137741568, 137742454, 137748875.
  Cellodextrin <=> Cellobiose. Cellodextrin + (n-2) H2O <=> (n-2) D-Glucose + Cellobiose (R02887, EC 3.2.1.21). Catalysed by beta-glucosidase: 137710141, 137712043, BGLU41, 137719646, 137748719; beta-glucosidase: 137712549; beta-glucosidase: 137742410.
  Cellodextrin <=> Cellobiose (R11308, EC 3.2.1.4). Catalysed by endoglucanase: 137712991, 137718728, 137734216, 137736409, 137741568, 137742454, 137748875.
  1,3-beta-D-Glucan <=> D-Glucose. 1,3-beta-D-Glucan + H2O <=> D-Glucose + 1,3-beta-D-Glucan (R00308, EC 3.2.1.39). Catalysed by glucan endo-1,3-beta-glucosidase 1/2/3: 137726155, 137737839.
  beta-D-Glucoside <=> D-Glucose. beta-D-Glucoside + H2O <=> D-Glucose + ROH (R03527, EC 3.2.1.21). Catalysed by beta-glucosidase: 137710141, 137712043, BGLU41, 137719646, 137748719; beta-glucosidase: 137712549; beta-glucosidase: 137742410.
  UDP-glucuronate <=> UDP-apiose. UDP-glucuronate <=> UDP-apiose + CO2 (R01386). Catalysed by UDP-apiose/xylose synthase: 137741698.
  D-Glucuronolactone <=> D-Glucarate. D-Glucuronolactone + NAD+ + 2 H2O <=> D-Glucarate + NADH + H+ (R02957, EC 1.2.1.3). Catalysed by aldehyde dehydrogenase (NAD+): 137712910, 137735443, 137736913, 137740965.
  (GlcNAc)3 (LFuc)1 (Man)3 (Asn)1 <=> (GlcNAc)3 (LFuc)2 (Man)3. GDP-L-fucose + G10770 <=> GDP + G05477 (R11318, EC 2.4.1.214). Catalysed by glycoprotein 3-alpha-L-fucosyltransferase: 137728857.
  (GlcNAc)4 (Man)3 (Xyl)1 (Asn)1 <=> (GlcNAc)4 (LFuc)1 (Man)3 (Xyl)1 (Asn)1. GDP-L-fucose + G00179 <=> GDP + G13056 (R09318, EC 2.4.1.214). Catalysed by glycoprotein 3-alpha-L-fucosyltransferase: 137728857.
  Indole-3-acetaldehyde <=> Indole-3-acetate. Indole-3-acetaldehyde + NAD+ + H2O <=> Indole-3-acetate + NADH + H+ (R02678, EC 1.2.1.3). Catalysed by aldehyde dehydrogenase (NAD+): 137712910, 137735443, 137736913, 137740965.
  (Indol-3-yl)acetamide <=> Indole-3-acetate. (Indol-3-yl)acetamide + H2O <=> Indole-3-acetate + Ammonia (R03096, EC 3.5.1.4). Catalysed by amidase: 137745378, 137746146, 137746149.
  3,4-Dihydroxy-L-phenylalanine <=> L-Tyrosine. Oxygen + 2 L-Tyrosine <=> 2 3,4-Dihydroxy-L-phenylalanine (R00031, EC 1.10.3.1). Catalysed by polyphenol oxidase: 137727074, 137727810, 137728562, 137728654, 137728812, 137728813, 137729578.
  3,4-Dihydroxy-L-phenylalanine <=> Dopaquinone. Oxygen + 2 3,4-Dihydroxy-L-phenylalanine <=> 2 Dopaquinone + 2 H2O (R00045, EC 1.10.3.1). Catalysed by polyphenol oxidase: 137727074, 137727810, 137728562, 137728654, 137728812, 137728813, 137729578.
  3-Hydroxyanthranilate <=> Cinnavalininate. 2 3-Hydroxyanthranilate + 4 Oxygen <=> Cinnavalininate + 2 Superoxide + 2 Hydrogen peroxide + 2 H+ (R02670, EC 1.11.1.6). Catalysed by catalase: 137710529, 137710531.
  Nicotinate D-ribonucleotide <=> Deamino-NAD+. Deamino-NAD+ + H2O <=> AMP + Nicotinate D-ribonucleotide (R03004, EC 3.6.1.22, 3.6.1.9). Catalysed by ectonucleotide pyrophosphatase/phosphodiesterase family member 1/3: 137747687; NAD+ diphosphatase: 137747627.
  Nicotinate D-ribonucleotide <=> Nicotinate D-ribonucleoside. Nicotinate D-ribonucleotide + H2O <=> Nicotinate D-ribonucleoside + Orthophosphate (R03346, EC 3.1.3.-). Catalysed by pyrimidine and pyridine-specific 5'-nucleotidase: 137738758.
  dGDP <=> dGTP. dGTP + Pyruvate <=> dGDP + Phosphoenolpyruvate (R01858, EC 2.7.1.40). Catalysed by pyruvate kinase: 137734718.
  dCDP <=> dCMP. ATP + dCMP <=> ADP + dCDP (R01665, EC 2.7.4.14). Catalysed by UMP-CMP kinase: 137739390.
  dCDP <=> dCMP. dCDP + H2O <=> dCMP + Orthophosphate (R01667, EC 3.6.1.12). Catalysed by dCTP diphosphatase: 137730265.
  Links Enzyme N6-(lipoyl)lysine + 4-Methyl-2-oxopentanoate and [Dihydrolipoyllysine-residue (2-methylpropanoyl)transferase] S-(3-methylbutanoyl)dihydrolipoyllysine. 4-Methyl-2-oxopentanoate + Enzyme N6-(lipoyl)lysine <=> [Dihydrolipoyllysine-residue (2-methylpropanoyl)transferase] S-(3-methylbutanoyl)dihydrolipoyllysine + CO2 (R01702, EC 1.2.4.4). Catalysed by 2-oxoisovalerate dehydrogenase E1 component subunit beta: 137741746.
  5alpha-Campestan-3-one <=> Campest-4-en-3-one. Campest-4-en-3-one + NADPH + H+ <=> 5alpha-Campestan-3-one + NADP+ (R07429, EC 1.3.1.22). Catalysed by steroid 5-alpha-reductase: DET2.
  1,4-beta-D-Mannan <=> D-Mannose. 1,4-beta-D-Mannan + (n-1) H2O <=> n D-Mannose (R01332, EC 3.2.1.78). Catalysed by mannan endo-1,4-beta-mannosidase: 137748733.
  GDP-mannose <=> GDP-L-gulose (R07672, EC 5.1.3.18). Catalysed by GDP-D-mannose 3', 5'-epimerase: 137745129.
  GDP-L-gulose <=> GDP-L-galactose (R07673, EC 5.1.3.-). Catalysed by GDP-D-mannose 3', 5'-epimerase: 137745129.
  Ascorbate <=> Monodehydroascorbate. NAD+ + 2 Ascorbate <=> NADH + 2 Monodehydroascorbate + H+ (R00095, EC 1.6.5.4). Catalysed by monodehydroascorbate reductase (NADH): 137739487.
  Ascorbate <=> Dehydroascorbate. Ascorbate + Hydrogen peroxide <=> Dehydroascorbate + 2 H2O (R00644, EC 1.11.1.11). Catalysed by L-ascorbate peroxidase: 137715894, 137718426, 137729554, 137745252.
  Ascorbate <=> Monodehydroascorbate. 2 Ascorbate + Hydrogen peroxide <=> 2 Monodehydroascorbate + 2 H2O (R09540, EC 1.11.1.11). Catalysed by L-ascorbate peroxidase: 137715894, 137718426, 137729554, 137745252.
  Formate <=> CO2. Formate + NAD+ <=> H+ + CO2 + NADH (R00519, EC 1.17.1.9). Catalysed by formate dehydrogenase: 137740928.
  4-Guanidinobutanamide <=> 4-Guanidinobutanoate. 4-Guanidinobutanamide + H2O <=> 4-Guanidinobutanoate + Ammonia (R03180, EC 3.5.1.4). Catalysed by amidase: 137745378, 137746146, 137746149.
  Indole <=> L-Tryptophan. L-Serine + Indole <=> L-Tryptophan + H2O (R00674, EC 4.2.1.20). Catalysed by tryptophan synthase alpha chain: 137730129; tryptophan synthase beta chain: TSBTYPE2.
  Pyridoxal phosphate <=> Pyridoxamine phosphate. Pyridoxamine phosphate + H2O + Oxygen <=> Pyridoxal phosphate + Ammonia + Hydrogen peroxide (R00277, EC 1.4.3.5). Catalysed by pyridoxamine 5'-phosphate oxidase: 137721112.
  Pyridoxamine phosphate <=> Pyridoxamine. ATP + Pyridoxamine <=> ADP + Pyridoxamine phosphate (R02493, EC 2.7.1.35). Catalysed by pyridoxine kinase: SOS4.
  Pyridoxamine phosphate <=> Pyridoxamine. Pyridoxamine + Orthophosphate <=> Pyridoxamine phosphate + H2O (R02494, EC 3.1.3.74). Catalysed by pyridoxal phosphate phosphatase PHOSPHO2: 137747455.
  D-Gluconic acid <=> 6-Phospho-D-gluconate. ATP + D-Gluconic acid <=> ADP + 6-Phospho-D-gluconate (R01737, EC 2.7.1.12). Catalysed by gluconokinase: 137734000.
  O-Phospho-L-serine <=> L-Cysteine. O-Phospho-L-serine + Hydrogen sulfide <=> L-Cysteine + Orthophosphate (R07274, EC 2.5.1.47). Catalysed by cysteine synthase: 137722421, 137737118.
  N-Formyl-4-amino-5-aminomethyl-2-methylpyrimidine <=> 4-Amino-5-aminomethyl-2-methylpyrimidine. N-Formyl-4-amino-5-aminomethyl-2-methylpyrimidine + H2O <=> 4-Amino-5-aminomethyl-2-methylpyrimidine + Formate (R11313, EC 3.5.1.-). Catalysed by formylaminopyrimidine deformylase / aminopyrimidine aminohydrolase: 137732197.
  4-Amino-5-aminomethyl-2-methylpyrimidine <=> 4-Amino-5-hydroxymethyl-2-methylpyrimidine. 4-Amino-5-aminomethyl-2-methylpyrimidine + H2O <=> 4-Amino-5-hydroxymethyl-2-methylpyrimidine + Ammonia (R09993, EC 3.5.99.-). Catalysed by formylaminopyrimidine deformylase / aminopyrimidine aminohydrolase: 137732197; thiamine phosphate phosphatase / amino-HMP aminohydrolase: 137745834.
  Androstenedione <=> 5alpha-Androstane-3,17-dione. 5alpha-Androstane-3,17-dione + NADP+ <=> Androstenedione + NADPH + H+ (R10242, EC 1.3.1.22). Catalysed by 3-oxo-5-alpha-steroid 4-dehydrogenase 3 / polyprenol reductase: 137727800.
  Thymidine <=> dTMP. ATP + Thymidine <=> ADP + dTMP (R01567, EC 2.7.1.21). Catalysed by thymidine kinase: 137729377.
  dTTP <=> dTMP. dTTP + H2O <=> dTMP + Diphosphate (R11323, EC 3.6.1.9). Catalysed by ectonucleotide pyrophosphatase/phosphodiesterase family member 1/3: 137747687.
  Thymidine <=> dTMP. dTMP + H2O <=> Thymidine + Orthophosphate (R01569, EC 3.1.3.89). Catalysed by 5'-deoxynucleotidase: 137737838.
  8-Amino-7-oxononanoate <=> 7,8-Diaminononanoate. Spermidine + 8-Amino-7-oxononanoate <=> N-(3-Aminopropyl)-4-aminobutanal + 7,8-Diaminononanoate (R13517, EC 2.6.1.127). Catalysed by bifunctional dethiobiotin synthetase / spermidine---8-amino-7-oxononanoate transaminase: BIO1.
  7,8-Diaminononanoate <=> 8-Amino-7-(carboxyamino)nonanoate. 7,8-Diaminononanoate + CO2 <=> 8-Amino-7-(carboxyamino)nonanoate (R12933, EC 6.3.3.3). Catalysed by bifunctional dethiobiotin synthetase / spermidine---8-amino-7-oxononanoate transaminase: BIO1.
  Allantoate <=> (S)-Ureidoglycine. Allantoate + H2O <=> (S)-Ureidoglycine + Ammonia + CO2 (R02423, EC 3.5.3.9). Catalysed by allantoate deiminase: AAH (137728028).
  (S)-Ureidoglycine <=> (S)-Ureidoglycolate. (S)-Ureidoglycine + H2O <=> (S)-Ureidoglycolate + Ammonia (R05554, EC 3.5.3.26). Catalysed by (S)-ureidoglycine aminohydrolase: UGLYAH (137722772).
  (S)-Ureidoglycolate <=> Ammonia + Glyoxylate. (S)-Ureidoglycolate + H2O <=> Glyoxylate + 2 Ammonia + CO2 (R00469, EC 3.5.1.116). Catalysed by ureidoglycolate amidohydrolase: 137736761.
  Urea <=> HCO3-. Urea + 2 H2O <=> HCO3- + 2 Ammonia (R13420, EC 3.5.1.5). Catalysed by urease: 137736884.
  HCO3- <=> CO2. HCO3- + H+ <=> CO2 + H2O (R10092, EC 4.2.1.1). Catalysed by carbonic anhydrase: 137729461, 137729905, 137731028, 137739166; carbonic anhydrase: 137741415, ACA1 (137744202), 137745177.
  ADP-glucose <=> D-Glucose 1-phosphate. ADP-glucose + H2O <=> AMP + D-Glucose 1-phosphate (R00951, EC 3.6.1.21). Catalysed by ADP-sugar diphosphatase: NUDX14 (137723211).
  Starch <=> Dextrin. Starch <=> Dextrin + Maltose (R02112, EC 3.2.1.1, 3.2.1.2). Catalysed by alpha-amylase: 137709241, 137712544, AMY2 (137717979), 137739367; beta-amylase: 137711112, 137721238, CT-BMY (137722707), 137730853, 137739667.
  Maltodextrin <=> Maltose. Maltodextrin + H2O <=> Maltose (R11262, EC 3.2.1.1, 3.2.1.2). Catalysed by alpha-amylase: 137709241, 137712544, AMY2, 137739367; beta-amylase: 137711112, 137721238, CT-BMY, 137730853, 137739667.
  Maltose <=> D-Glucose. Maltose + H2O <=> 2 D-Glucose (R00028, EC 3.2.1.20). Catalysed by alpha-glucosidase: 137725444.
  Maltose <=> D-Glucose. Amylose + n D-Glucose <=> n Maltose (R05196, EC 2.4.1.25). Catalysed by 4-alpha-glucanotransferase: DPE1, DPE2.
  4a-Hydroxytetrahydrobiopterin <=> Dihydrobiopterin. 4a-Hydroxytetrahydrobiopterin <=> Dihydrobiopterin + H2O (R04734, EC 4.2.1.96). Catalysed by 4a-hydroxytetrahydrobiopterin dehydratase: 137724548, 137733860.
  Naringenin <=> Naringenin 7-O-beta-D-glucoside. Naringenin 7-O-beta-D-glucoside + H2O <=> Naringenin + beta-D-Glucose (R13081, EC 3.2.1.21). Catalysed by beta-glucosidase: 137712549; beta-glucosidase: 137742410.
  Very-long-chain acyl-CoA <=> Very-long-chain trans-2,3-dehydroacyl-CoA. Very-long-chain acyl-CoA + NADP+ <=> Very-long-chain trans-2,3-dehydroacyl-CoA + NADPH + H+ (R10828, EC 1.3.1.93). Catalysed by very-long-chain enoyl-CoA reductase: 137720169.
  (S)-4-Hydroxymandelonitrile <=> Dhurrin. Dhurrin + H2O <=> (S)-4-Hydroxymandelonitrile + beta-D-Glucose (R10035, EC 3.2.1.21). Catalysed by beta-glucosidase: 137710141, 137712043, BGLU41, 137719646, 137748719; beta-glucosidase: 137712549; beta-glucosidase: 137742410.
  Sphinganine <=> Sphinganine 1-phosphate. ATP + Sphinganine <=> ADP + Sphinganine 1-phosphate (R02976, EC 2.7.1.91). Catalysed by sphingosine kinase: 137725863.
  Sphinganine 1-phosphate <=> Ethanolamine phosphate. Sphinganine 1-phosphate <=> Ethanolamine phosphate + Hexadecanal (R02464, EC 4.1.2.27). Catalysed by sphinganine-1-phosphate aldolase: DPL1.
  Sphinganine <=> Dihydroceramide. Dihydroceramide + H2O <=> Fatty acid + Sphinganine (R06518, EC 3.5.1.23). Catalysed by dihydroceramidase: 137729254; neutral ceramidase: 137715455.
  Phytosphingosine <=> Phytoceramide. Phytoceramide + H2O <=> Fatty acid + Phytosphingosine (R06528, EC 3.5.1.23). Catalysed by neutral ceramidase: 137715455.
  N-Acylsphingosine <=> Ceramide 1-phosphate. ATP + N-Acylsphingosine <=> ADP + Ceramide 1-phosphate (R01495, EC 2.7.1.138). Catalysed by ceramide kinase: ACD5 (137721482).
  N-Acylsphingosine <=> Sphingosine. Acyl-CoA + Sphingosine <=> CoA + N-Acylsphingosine (R01496, EC 2.3.1.291). Catalysed by ceramide synthase: 137725653.
  N-Acylsphingosine <=> Glucosylceramide. Glucosylceramide + H2O <=> D-Glucose + N-Acylsphingosine (R01498, EC 3.2.1.45). Catalysed by non-lysosomal glucosylceramidase: 137713516, 137737756.
  S-(Hydroxymethyl)glutathione <=> S-Formylglutathione. S-(Hydroxymethyl)glutathione + NAD+ <=> S-Formylglutathione + NADH + H+ (R06983, EC 1.1.1.284). Catalysed by S-(hydroxymethyl)glutathione dehydrogenase / alcohol dehydrogenase: 137721255.
  S-Formylglutathione <=> Formate. S-Formylglutathione + H2O <=> Formate + Glutathione (R00527, EC 3.1.2.12). Catalysed by S-formylglutathione hydrolase: 137712628.
  Molybdoenzyme molybdenum cofactor <=> Thio-molybdenum cofactor. Molybdoenzyme molybdenum cofactor + L-Cysteine + Reduced acceptor + H+ <=> Thio-molybdenum cofactor + L-Alanine + H2O + Acceptor (R11583, EC 2.8.1.9). Catalysed by molybdenum cofactor sulfurtransferase: ABA3 (137726831).
  5-Oxoproline <=> L-Glutamate. ATP + 5-Oxoproline + 2 H2O <=> ADP + Orthophosphate + L-Glutamate (R00251, EC 3.5.2.9). Catalysed by 5-oxoprolinase (ATP-hydrolysing): OXP1 (137734797).
  Propanoate <=> Propanoyl-CoA. ATP + Propanoate + CoA <=> AMP + Diphosphate + Propanoyl-CoA (R00925, EC 6.2.1.1). Catalysed by acetyl-CoA synthetase: 137739062.
  D-Tagatose 6-phosphate <=> D-Tagatose 1,6-bisphosphate. D-Tagatose 6-phosphate + ATP <=> D-Tagatose 1,6-bisphosphate + ADP (R03236, EC 2.7.1.11). Catalysed by 6-phosphofructokinase 1: 137708199, 137708288, 137748308.
  D-Tagatose 6-phosphate <=> D-Tagatose 1,6-bisphosphate. CTP + D-Tagatose 6-phosphate <=> CDP + D-Tagatose 1,6-bisphosphate (R03237, EC 2.7.1.11). Catalysed by 6-phosphofructokinase 1: 137708199, 137708288, 137748308.
  D-Tagatose 6-phosphate <=> D-Tagatose 1,6-bisphosphate. UTP + D-Tagatose 6-phosphate <=> UDP + D-Tagatose 1,6-bisphosphate (R03238, EC 2.7.1.11). Catalysed by 6-phosphofructokinase 1: 137708199, 137708288, 137748308.
  D-Tagatose 6-phosphate <=> D-Tagatose 1,6-bisphosphate. ITP + D-Tagatose 6-phosphate <=> IDP + D-Tagatose 1,6-bisphosphate (R03239, EC 2.7.1.11). Catalysed by 6-phosphofructokinase 1: 137708199, 137708288, 137748308.
  D-myo-Inositol 1,4,5-trisphosphate <=> 1D-myo-Inositol 1,4-bisphosphate. D-myo-Inositol 1,4,5-trisphosphate + H2O <=> 1D-myo-Inositol 1,4-bisphosphate + Orthophosphate (R03394, EC 3.1.3.56). Catalysed by type I inositol polyphosphate 5-phosphatase IP5P1/2: IP5PII.
  1D-myo-Inositol 1,4-bisphosphate <=> myo-Inositol 4-phosphate. 1D-myo-Inositol 1,4-bisphosphate + H2O <=> myo-Inositol 4-phosphate + Orthophosphate (R03393, EC 3.1.3.57). Catalysed by 3'(2'), 5'-bisphosphate nucleotidase / inositol polyphosphate 1-phosphatase: SAL1.
  myo-Inositol 4-phosphate <=> myo-Inositol. myo-Inositol 4-phosphate + H2O <=> myo-Inositol + Orthophosphate (R01186, EC 3.1.3.25). Catalysed by myo-inositol-1(or 4)-monophosphatase: 137729091.
  D-myo-Inositol 1,4,5-trisphosphate <=> 1D-myo-Inositol 1,3,4,5-tetrakisphosphate. 1D-myo-Inositol 1,3,4,5-tetrakisphosphate + H2O <=> D-myo-Inositol 1,4,5-trisphosphate + Orthophosphate (R03434, EC 3.1.3.62). Catalysed by multiple inositol-polyphosphate phosphatase / 2,3-bisphosphoglycerate 3-phosphatase: 137720079.
  1D-myo-Inositol 1,3,4,5-tetrakisphosphate <=> 1D-myo-Inositol 1,3,4-trisphosphate. ATP + 1D-myo-Inositol 1,3,4-trisphosphate <=> ADP + 1D-myo-Inositol 1,3,4,5-tetrakisphosphate (R03428, EC 2.7.1.159). Catalysed by inositol-1,3,4-trisphosphate 5/6-kinase / inositol-tetrakisphosphate 1-kinase: 137717748, 137724902, 137729450, 137731322; inositol-1,3,4-trisphosphate 5/6-kinase: ITPK4.
  D-myo-Inositol 1,4,5-trisphosphate <=> 1D-myo-Inositol 1,4,5,6-tetrakisphosphate. ATP + D-myo-Inositol 1,4,5-trisphosphate <=> ADP + 1D-myo-Inositol 1,4,5,6-tetrakisphosphate (R05800, EC 2.7.1.151). Catalysed by inositol-polyphosphate multikinase: 137713305.

This pathway is Metabolic pathways - Pyrus communis (pear).
KEGG pathway pcox01100
